Vitamin B6 metabolism in Campylobacter coli 2680
Subsystem of AGORA2 Campylobacter coli 2680, a genome-scale metabolic model of Campylobacter coli 2680, version 2.01. It holds 13 reactions and 12 genes.

1. Erythrose 4-phosphate dehydrogenase (E4PD), EC 1.2.1.72
   D-Erythrose 4-phosphate + Water + Nicotinamide adenine dinucleotide <-> 4-Phospho-D-erythronate + 2 proton + Nicotinamide adenine dinucleotide - reduced  (cytosol)
   Genes: 887317.3.1236.peg

2. Erythronate 4-phosphate (4per) dehydrogenase (PERD), EC 1.1.1.290
   4-Phospho-D-erythronate + Nicotinamide adenine dinucleotide <-> proton + Nicotinamide adenine dinucleotide - reduced + 2-Oxo-3-hydroxy-4-phosphobutanoate  (cytosol)
   Genes: 887317.3.1535_4.peg

3. O-Phospho-4-hydroxy-L-threonine:2-oxoglutarate aminotransferase (OHPBAT), EC 2.6.1.52
   L-glutamate + 2-Oxo-3-hydroxy-4-phosphobutanoate <-> 2-Oxoglutarate + O-Phospho-4-hydroxy-L-threonine  (cytosol)
   Genes: 887317.3.173.peg

4. 4-Hydroxy-L-threonine synthase (4HTHRS), EC 4.2.3.1
   Water + O-Phospho-4-hydroxy-L-threonine -> 4-Hydroxy-L-threonine + hydrogenphosphate  (cytosol)
   Genes: WP_002776726.1 or CCO111_RS00885

5. NAD-dependent threonine 4-phosphate dehydrogenase (PHTHRDH), EC 1.1.1.262
   Nicotinamide adenine dinucleotide + O-Phospho-4-hydroxy-L-threonine <-> 2-Amino-3-oxo-4-phosphonooxybutyrate + proton + Nicotinamide adenine dinucleotide - reduced  (cytosol)
   Genes: 887317.3.1411_6.peg

6. 4-hydroxythreonine-4-phosphate dehydrogenase (AMOPBHL), EC 1.1.1.262
   2-Amino-3-oxo-4-phosphonooxybutyrate + proton -> 3-Amino-2-oxopropyl phosphate + Carbon dioxide  (cytosol)
   Genes: CCO111_RS02080 or pdxA [WP_002777479.1]

7. pyridoxine 5-phosphate synthase (PDX5PSYN), EC 2.6.99.2
   3-Amino-2-oxopropyl phosphate + 1-deoxy-D-xylulose 5-phosphate -> 2 Water + proton + Pyridoxine 5-phosphate + hydrogenphosphate  (cytosol)
   Genes: 887317.3.1412.peg

8. 4-(phosphonooxy)threonine:NAD oxidoreductase (POTOR)
   Nicotinamide adenine dinucleotide + O-Phospho-4-hydroxy-L-threonine <-> 3-Amino-2-oxopropyl phosphate + Carbon dioxide + Nicotinamide adenine dinucleotide - reduced  (cytosol)
   Genes: CCO111_RS02080 or pdxA [WP_002777479.1]

9. Pyridoxine biosynthesis glutamine amidotransferase (PLPS), EC 2.4.2.-
   Glyceraldehyde 3-phosphate + L-glutamine + D-ribulose 5-phosphate(2-) -> L-glutamate + 3 Water + proton + hydrogenphosphate + Pyridoxal 5-phosphate  (cytosol)

10. Pyridoxamine Kinase (PYDAMK), EC 2.7.1.35
   ATP + Pyridoxamine -> ADP + proton + Pyridoxamine 5-phosphate  (cytosol)
   Genes: CCO111_RS06045 or thrB [WP_002778656.1]

11. Pyridoxamine 5-Phosphate Oxidase (PYAM5POr), EC 1.4.3.5
   Water + O2 + Pyridoxamine 5-phosphate -> Hydrogen peroxide + Ammonium + Pyridoxal 5-phosphate  (cytosol)
   Genes: FOC43_RS05270 [WP_002778435.1]

12. Pyridoxal Kinase (PYDXK), EC 2.7.1.35
   ATP + Pyridoxal -> ADP + proton + Pyridoxal 5-phosphate  (cytosol)
   Genes: thrB [WP_002778656.1] or CCO111_RS06045

13. Pyridoxine Kinase (PYDXNK), EC 2.7.1.35
   ATP + Pyridoxine -> ADP + proton + Pyridoxine 5-phosphate  (cytosol)
   Genes: thrB [WP_002778656.1] or CCO111_RS06045